Sulfur cycle - Cupriavidus sp. P-10
KEGG pathway cupp01320
Organism: Cupriavidus sp. P-10 (Prokaryotes > Bacteria > Betaproteobacteria > Cupriavidus)
The steps and any description are KEGG's general ones. This genome's genes are matched to them by orthology.
Only part of this genome's gene assignments is listed here.
Class: Pathway map

Assimilatory sulfate reduction, sulfate => H2S (module M00176, complete in this genome)
Step 1: Sulfate => Adenylyl sulfate. ATP + Sulfate <=> Diphosphate + Adenylyl sulfate (R00529, EC 2.7.7.4). Catalysed by bifunctional enzyme CysN/CysC: cysN (CTP10_R38570); sulfate adenylyltransferase subunit 2: cysD (CTP10_R26540), cysD (CTP10_R38580).
Step 2: Adenylyl sulfate => 3'-Phosphoadenylyl sulfate. ATP + Adenylyl sulfate <=> ADP + 3'-Phosphoadenylyl sulfate (R00509, EC 2.7.1.25). Catalysed by bifunctional enzyme CysN/CysC: cysN.
Step 3: 3'-Phosphoadenylyl sulfate => Sulfite. Reaction R02021.
Step 4: Sulfite => Hydrogen sulfide. Reaction R00858 or R00859.

Further reactions
* Thiosulfate => Sulfate. Thiosulfate + 5 H2O + 8 Ferricytochrome c <=> 2 Sulfate + 8 Ferrocytochrome c + 10 H+ (R10151). Catalysed by L-cysteine S-thiosulfotransferase: soxA (CTP10_R32430); L-cysteine S-thiosulfotransferase: soxX (CTP10_R32420); S-sulfosulfanyl-L-cysteine sulfohydrolase: soxB (CTP10_R32400); sulfane dehydrogenase subunit SoxC: soxC (CTP10_R32490), soxC (CTP10_R56160); sulfur-oxidizing protein SoxY: soxY (CTP10_R32460); sulfur-oxidizing protein SoxZ: soxZ (CTP10_R32450).
* Hydrogen sulfide => L-Cysteine. O-Acetyl-L-serine + Hydrogen sulfide <=> L-Cysteine + Acetate (R00897, EC 2.5.1.47). Catalysed by cysteine synthase: CTP10_R23220.

Modules complete in this genome
* Cysteine biosynthesis, serine => cysteine (M00021)
* Assimilatory sulfate reduction, sulfate => H2S (M00176)
* Sulfur oxidation, SOX system, thiosulfate => sulfate (M00595)
